One subsystem of AGORA2 Escherichia coli KTE14, a genome-scale metabolic model of Escherichia coli KTE14, version 2.01: 31 reactions and 31 genes.

reaction | equation | compartment | EC | gene rule | PMID
Glucosyltransferase IV, reversible | hydrogenphosphate + Sucrose ⇌ D-Fructose + D-Glucose 1-phosphate | cytosol | 2.4.1.- | WP_000810500.1 | -
3-deoxy-D-manno-octulosonic-acid 8-phosphate synthease, reversible | D-Arabinose 5-phosphate + Water + Phosphoenolpyruvate ⇌ 3-Deoxy-D-manno-octulosonate 8-phosphate + hydrogenphosphate | cytosol | 2.5.1.55 | WCS_RS02355 | -
3-deoxy-manno-octulosonate-8-phosphatase | Water + 3-Deoxy-D-manno-octulosonate 8-phosphate → 3-Deoxy-D-manno-2-octulosonate + hydrogenphosphate | cytosol | 3.1.3.45 | WCS_RS14655 | -
3-deoxy-manno-octulosonate cytidylyltransferase | CTP + 3-Deoxy-D-manno-2-octulosonate → CMP-3-deoxy-D-manno-octulosonate + Diphosphate | cytosol | 2.7.7.38 | (WCS_RS03985 or WP_000011603.1) or (WP_000922446.1 or WCS_RS01185 or WCS_RS07810) | -
3-deoxy-D-manno-octulosonic acid transferase | CMP-3-deoxy-D-manno-octulosonate + KDO-lipid IV(A) ⇌ CMP + proton + KDO(2)-lipid IV(A) | cytosol | 2.4.99.13 | - | -
Endotoxin Synthesis (lauroyl transferase) | Dodecanoyl-ACP (n-C12:0ACP) + KDO(2)-lipid IV(A) → acyl carrier protein + KDO(2)-lipid IV(A) with laurate | cytosol | 2.3.1.- | WCS_RS03330 or WCS_RS18805 or WCS_RS22145 | -
Endotoxin Synthesis (myristoyl transferase) | KDO(2)-lipid IV(A) with laurate + Myristoyl-ACP (n-C14:0ACP) → acyl carrier protein + KDO(2)-lipid (A) | cytosol | 2.3.1.- | - | -
heptosyltransferase I (LPS core synthesis) | ADP-L-glycero-D-manno-heptose + KDO(2)-lipid (A) → ADP + proton + heptosyl-kdo2-lipidA | cytosol | 2.4.1.- | WCS_RS12565 | -
heptosyltransferase II (LPS core synthesis) | ADP-L-glycero-D-manno-heptose + heptosyl-kdo2-lipidA → ADP + proton + heptosyl-heptosyl-kdo2-lipidA | cytosol | 2.4.1.- | WCS_RS12570 | -
LPS heptose kinase I (LPS core synthesis) | ATP + heptosyl-heptosyl-kdo2-lipidA → ADP + proton + phospho-heptosyl-heptosyl-kdo2-lipidA | cytosol | 2.7.1.166 | WCS_RS12520 | -
heptosyltransferase III (LPS core synthesis) | ADP-L-glycero-D-manno-heptose + phospho-heptosyl-heptosyl-kdo2-lipidA → ADP + proton + heptosyl-phospho-heptosyl-heptosyl-kdo2-lipidA | cytosol | 2.4.1.- | WCS_RS12510 | -
LPS heptose kinase II (LPS core synthesis) | ATP + heptosyl-phospho-heptosyl-heptosyl-kdo2-lipidA → ADP + proton + phospho-heptosyl-phospho-heptosyl-heptosyl-kdo2-lipidA | cytosol | 2.7.1.167 | WCS_RS12545 | -
3-deoxy-D-manno-octulosonic acid transferase III (LPS core biosynthesis) | CMP-3-deoxy-D-manno-octulosonate + phospho-heptosyl-phospho-heptosyl-heptosyl-kdo2-lipidA → CMP + proton + kdo-phospho-heptosyl-phospho-heptosyl-heptosyl-kdo2-lipidA | cytosol | 2.4.99.12 | WCS_RS12550 | -
rhamnosyltransferase I (LPS core biosynthesis) | dTDP-L-rhamnose + kdo-phospho-heptosyl-phospho-heptosyl-heptosyl-kdo2-lipidA → dTDP + proton + inner core oligosaccharide lipid A (E coli) | cytosol | 2.4.1.- | - | -
glucosyltransferase I (LPS core synthesis) | inner core oligosaccharide lipid A (E coli) + UDPglucose → glucosyl-inner core oligosaccharide lipid A + proton + UDP | cytosol | 2.4.1.- | WCS_RS12515 | -
galactosyltransferase I (LPS core synthesis) | glucosyl-inner core oligosaccharide lipid A + UDPglucose → galactosyl-glucosyl-inner core oligosaccharide lipid A + proton + UDP | cytosol | 2.4.1.- | WCS_RS12530 | -
glucosyltransferase II (LPS core synthesis) | galactosyl-glucosyl-inner core oligosaccharide lipid A + UDPglucose → glucosyl-galactosyl-glucosyl-inner core oligosaccharide lipid A + proton + UDP | cytosol | 2.4.1.- | - | -
glucosyltransferase III (LPS core synthesis) | glucosyl-galactosyl-glucosyl-inner core oligosaccharide lipid A + UDPglucose → glucosyl-glucosyl-galactosyl-glucosyl-inner core oligosaccharide lipid A + proton + UDP | cytosol | 2.4.1.- | - | -
heptosyltransferase IV (LPS core synthesis) | ADP-L-glycero-D-manno-heptose + glucosyl-glucosyl-galactosyl-glucosyl-inner core oligosaccharide lipid A → ADP + core oligosaccharide lipid A + proton | cytosol | 2.4.1.56 | WCS_RS12555 | -
3-deoxy-D-manno-octulosonic acid transferase | CMP-3-deoxy-D-manno-octulosonate + 2,3,23-Tetrakis(beta-hydroxymyristoyl)-D-glucosaminyl-1,6-beta-D-glucosamine 1,4-bisphosphate → CMP + proton + KDO-lipid IV(A) | cytosol | 2.4.99.12 | - | -
sedoheptulose 7-phosphate isomerase (reversible) | Sedoheptulose 7-phosphate ⇌ D-Glycero-D-manno-heptose 7-phosphate | cytosol | 5.3.1.- | - | -
D-glycero-D-manno-heptose 7-phosphate kinase | ATP + D-Glycero-D-manno-heptose 7-phosphate → ADP + D-Glycero-D-manno-heptose 1,7-bisphosphate + proton | cytosol | 2.7.1.167, 2.7.7.70 | - | -
D-glycero-D-manno-heptose 1,7-bisphosphate phosphatase | D-Glycero-D-manno-heptose 1,7-bisphosphate + Water → D-Glycero-D-manno-heptose 1-phosphate + hydrogenphosphate | cytosol | 3.1.3.82, 3.1.3.83 | WCS_RS07680 | -
D-glycero-D-manno-hepose 1-phosphate adenyltransferase | ATP + D-Glycero-D-manno-heptose 1-phosphate + proton → ADP-D-glycero-D-manno-heptose + Diphosphate | cytosol | 2.7.1.167, 2.7.7.70 | - | -
ADP-D-glycero-D-manno-heptose epimerase | ADP-D-glycero-D-manno-heptose → ADP-L-glycero-D-manno-heptose | cytosol | 5.1.3.20 | WCS_RS12575 | -
dTDP-4-dehydrorhamnose reductase, reversible | dTDP-4-dehydro-6-deoxy-L-mannose(2-) + proton + Nicotinamide adenine dinucleotide phosphate - reduced ⇌ dTDP-L-rhamnose + Nicotinamide adenine dinucleotide phosphate | cytosol | 1.1.1.133 | WCS_RS20875 or WCS_RS20875 | -
UDP-3-O-acetylglucosamine deacetylase | Water + UDP-3-O-(3-hydroxytetradecanoyl)-N-acetylglucosamine → Acetate + UDP-3-O-(3-hydroxytetradecanoyl)-D-glucosamine | cytosol | 3.5.1.108 | WP_000595482.1 or WCS_RS08190 | -
UDP-3-O-(3-hydroxymyristoyl)glucosamine acyltransferase | (R)-3-Hydroxytetradecanoyl-[acyl-carrier protein] + UDP-3-O-(3-hydroxytetradecanoyl)-D-glucosamine → acyl carrier protein + proton + UDP-2,3-bis(3-hydroxytetradecanoyl)glucosamine | cytosol | 2.3.1.191 | WCS_RS07790 | -
Lipid A disaccaride synthase | 2,3-Bis(3-hydroxytetradecanoyl)-beta-D-glucosaminyl 1-phosphate + UDP-2,3-bis(3-hydroxytetradecanoyl)glucosamine → proton + Lipid A Disaccharide + UDP | cytosol | 2.4.1.182 | WP_016232463.1 or WCS_RS07775 | -
Tetraacyldisaccharide 4kinase | ATP + Lipid A Disaccharide → ADP + proton + 2,3,23-Tetrakis(beta-hydroxymyristoyl)-D-glucosaminyl-1,6-beta-D-glucosamine 1,4-bisphosphate | cytosol | 2.7.1.130 | WP_000570539.1 or WCS_RS04000 | -
UDP-sugar hydrolase | Water + UDP-2,3-bis(3-hydroxytetradecanoyl)glucosamine → 2 proton + 2,3-Bis(3-hydroxytetradecanoyl)-beta-D-glucosaminyl 1-phosphate + UMP | cytosol | 3.6.1.45 | WCS_RS06810 | -

Genes: WCS_RS12575, WCS_RS03330, WCS_RS18805, WCS_RS22145, WCS_RS12530, WCS_RS12515, WP_000810500.1, WCS_RS07680, WCS_RS12520, WCS_RS12545, WCS_RS12565, WCS_RS12570, WCS_RS12510, WCS_RS12555, WCS_RS03985, WP_000011603.1, WP_000922446.1, WCS_RS01185, WCS_RS07810, WCS_RS14655, WCS_RS02355, WP_016232463.1, WCS_RS07775, WCS_RS12550, WCS_RS20875, WP_000570539.1, WCS_RS04000, WCS_RS07790, WP_000595482.1, WCS_RS08190, WCS_RS06810

Subsystem: Lipopolysaccharide biosynthesis